Genome-scale model of Yarrowia lipolytica W29 (yhong075-sketch/iyali26_gem): Glycerophospholipid metabolism
Organism: Yarrowia lipolytica
45 reactions and 30 genes.

reaction | equation | compartment | EC | gene rule | PMID
R293: ethanolamine kinase | ATP + ethanolamine => 2 H+_p+1 + ADP + O-phosphoethanolamine | cytoplasm | 2.7.1.82 | YALI1_E20159g | -
R348: glycerol-3-phosphate dehydrogenase (NAD) | 2 H+_p+1 + NADH + dihydroxyacetone phosphate => NAD + glycerol 3-phosphate | cytoplasm | 1.1.1.8 | COBRAProtein381 | -
R635: phosphoethanolamine cytidyltransferase | H+_p+1 + CTP + O-phosphoethanolamine => diphosphate + CDP-ethanolamine | cytoplasm | 2.7.7.14 | YALI1_C08197g | -
R347: glycerol-3-phosphate dehydrogenase (fad) | FAD + glycerol 3-phosphate => dihydroxyacetone phosphate + FADH2 + 2 H+_p+1 | mitochondria | 1.1.5.3 | YALI1_B18499g | -
R350: glycerol-3-phosphate/dihydroxyacetone phosphate acyltransferase | acyl-CoA + dihydroxyacetone phosphate => coenzyme A + acylglycerone phosphate | endosomal membrane | 2.3.1.42 | YALI1_C00230g | -
R351: glycerol-3-phosphate/dihydroxyacetone phosphate acyltransferase | acyl-CoA + dihydroxyacetone phosphate => acylglycerone phosphate + coenzyme A | lipid particle | 2.3.1.42 | YALI1_C00230g | -
R1902: acyldihydroxyacetonephosphate reductase | acylglycerone phosphate + H+_p+1 + NADPH <=> 1-acyl-sn-glycerol 3-phosphate + NADP(+)_C21H28N7O17P3 | lipid particle | - | - | -
R352: glycerol-3-phosphate/dihydroxyacetone phosphate acyltransferase | acyl-CoA + glycerol 3-phosphate => coenzyme A + 1-acyl-sn-glycerol 3-phosphate | endosomal membrane | 2.3.1.15 | YALI1_C00230g | - Closed in the default model.
R354: glycerophosphodiester phosphodiesterase (glycerophosphocholine) | H2O + sn-glycero-3-phosphocholine => choline + glycerol 3-phosphate | cytoplasm | 3.1.4.46, 3.1.4.2 | YALI1_E38859g | -
R212: choline kinase | ATP + choline => H+_p+1 + ADP + choline phosphate | cytoplasm | 2.7.1.32 | YALI1_E20159g | -
R213: choline phosphate cytididyltransferase | choline phosphate + CTP => diphosphate + CDP-choline | cytoplasm | 2.7.7.15 | YALI1_D22834g | -
R630: phosphatidylserine decarboxylase | H+_p+1 + phosphatidyl-L-serine => carbon dioxide + phosphatidylethanolamine | Golgi membrane | 4.1.1.65 | YALI1_D04432g | -
R631: phosphatidylserine decarboxylase | H+_p+1 + phosphatidyl-L-serine => carbon dioxide + phosphatidylethanolamine | vacuolar membrane | 4.1.1.65 | YALI1_D04432g | -
R1725: choline/ethanolaminephosphotransferase | CDP-ethanolamine + diglyceride => H+_p+1 + CMP + phosphatidylethanolamine | endosomal membrane | 2.7.8.1, 2.7.8.2 | YALI1_C15420g | - Closed in the default model.
R1728: PE diacylglycerol acyltransferase | phosphatidylethanolamine + diglyceride <=> triglyceride + 1-acylglycerophosphoethanolamine | endosomal membrane | - | COBRAProtein908 | -
R1835: phosphatidylethanolamine methyltransferase | S-adenosyl-L-methionine + phosphatidylethanolamine => H+_p+1 + S-adenosyl-L-homocysteine + phosphatidyl-N-methylethanolamine | endosomal membrane | 2.1.1.17 | COBRAProtein930 | -
R1845: phospholipid methyltransferase | S-adenosyl-L-methionine + phosphatidyl-N-methylethanolamine => H+_p+1 + S-adenosyl-L-homocysteine + phosphatidyl-N,N-dimethylethanolamine | endosomal membrane | 2.1.1.71 | COBRAProtein938 | -
R1844: phospholipid methyltransferase | S-adenosyl-L-methionine + phosphatidyl-N,N-dimethylethanolamine => H+_p+1 + S-adenosyl-L-homocysteine + phosphatidylcholine | endosomal membrane | 2.1.1.71 | COBRAProtein938 | -
R1730: PC phospholipase B | H2O + phosphatidylcholine => H+_p+1 + 1-acylglycerophosphocholine + fatty acid | endosomal membrane | 3.1.1.5 | COBRAProtein909 | -
R1731: LPC phospholipase B | H2O + 1-acylglycerophosphocholine => H+_p+1 + sn-glycero-3-phosphocholine + fatty acid | endosomal membrane | 3.1.1.5 | COBRAProtein909 | -
R196: CDP-diacylglycerol synthase | CTP + H+_p+1 + phosphatidate <=> CDP-diacylglycerol + diphosphate | endosomal membrane | 2.7.7.41 | YALI1_E17431g | -
R1839: phosphatidylinositol synthase | CDP-diacylglycerol + myo-inositol => H+_p+1 + CMP + 1-phosphatidyl-1D-myo-inositol | endosomal membrane | 2.7.8.11 | YALI1_F27002g | -
R1841: PS synthase | CDP-diacylglycerol + L-serine => H+_p+1 + CMP + phosphatidyl-L-serine | endosomal membrane | 2.7.8.8 | YALI1_D10930g | -
R2187: Phosphatidyl-N-methylethanolamine N-methyltransferase, yeast-specific | S-adenosyl-L-methionine [cytoplasm] + 0.01 phosphatidyl-N,N-dimethylethanolamine [endosomal membrane] => H+_p+1 [cytoplasm] + S-adenosyl-L-homocysteine [cytoplasm] + 0.01 phosphatidylcholine [cytoplasm] | several | - | COBRAProtein1034 | -
R1726: cholinephosphotransferase | CDP-choline + diglyceride => H+_p+1 + CMP + phosphatidylcholine | endosomal membrane | 2.7.8.2 | YALI1_C15420g | - Closed in the default model.
R1732: PC phospholipase B | H2O + phosphatidylcholine => H+_p+1 + 1-acylglycerophosphocholine + fatty acid | endosome | 3.1.1.5 | YALI1_E19263g or YALI1_D10495g or COBRAProtein910 or COBRAProtein913 | -
R1733: LPC phospholipase B | H2O + 1-acylglycerophosphocholine => H+_p+1 + sn-glycero-3-phosphocholine + fatty acid | endosome | 3.1.1.5 | YALI1_E19263g or YALI1_D10495g or COBRAProtein910 or COBRAProtein913 | -
R1734: PE phospholipase B | H2O + phosphatidylethanolamine => H+_p+1 + fatty acid + 1-acylglycerophosphoethanolamine | endosome | 3.1.1.5 | YALI1_E19263g or YALI1_D10495g or COBRAProtein910 or COBRAProtein913 | -
R1735: LPE phospholipase B | H2O + 1-acylglycerophosphoethanolamine => H+_p+1 + fatty acid + sn-glycero-3-phosphoethanolamine | endosome | 3.1.1.5 | YALI1_E19263g or YALI1_D10495g or COBRAProtein910 or COBRAProtein913 | -
R1736: PS phospholipase B | H2O + phosphatidyl-L-serine => H+_p+1 + fatty acid + 1-acylglycerophosphoserine | endosome | 3.1.1.5 | YALI1_E19263g or YALI1_D10495g or COBRAProtein910 or COBRAProtein913 | -
R1737: LPS phospholipase B | H2O + 1-acylglycerophosphoserine => H+_p+1 + fatty acid + sn-glycero-3-phosphoserine | endosome | 3.1.1.5 | YALI1_E19263g or YALI1_D10495g or COBRAProtein910 or COBRAProtein913 | -
R1739: LPI phospholipase B | H2O + 1-acylglycerophosphoinositol => H+_p+1 + 1-(sn-glycero-3-phospho)-1D-myo-inositol + fatty acid | endosome | 3.1.1.5 | YALI1_E19263g or YALI1_D10495g or COBRAProtein910 or COBRAProtein913 | -
R1743: PC phospholipase D | H2O + phosphatidylcholine => H+_p+1 + choline + phosphatidate | endosome | 3.1.4.4 | YALI1_E22633g | -
R1842: phospholipase D | H2O + phosphatidylcholine => H+_p+1 + choline + phosphatidate | endosome | 3.1.4.4 | YALI1_E22633g | -
R2080: ATP:ethanolamine O-phosphotransferase | ATP + ethanolamine => 2 H+_p+1 + ADP + O-phosphoethanolamine | cytoplasm | 2.7.1.82 | YALI1_B12742g | -
R197: CDP-diacylglycerol synthase | CTP + H+_p+1 + phosphatidate <=> CDP-diacylglycerol + diphosphate | mitochondrial membrane | 2.7.7.41 | YALI1_E17431g | -
R1721: cardiolipin synthase | CDP-diacylglycerol + phosphatidylglycerol => H+_p+1 + CMP + cardiolipin | mitochondrial membrane | 2.7.8.- | YALI1_F31283g | -
R1723: CL phospholipase | H2O + cardiolipin => H+_p+1 + monolysocardiolipin + fatty acid | mitochondrial membrane | - | YALI1_D22083g | -
R1724: MLCL:PC acyltransferase | phosphatidylcholine + monolysocardiolipin <=> 1-acylglycerophosphocholine + cardiolipin | mitochondrial membrane | - | YALI1_C19814g | -
R530: lysophosphatidylcholine acyltransferase | 1-acylglycerophosphocholine + acyl-CoA => phosphatidylcholine + coenzyme A | mitochondrial membrane | 2.3.1.23 | - | -
R1727: lysoPC acyltransferase, mitochondrial membrane | 1-acylglycerophosphocholine + acyl-CoA => phosphatidylcholine + coenzyme A | mitochondrial membrane | - | - | -
R629: phosphatidylserine decarboxylase | H+_p+1 + phosphatidyl-L-serine => carbon dioxide + phosphatidylethanolamine | mitochondrial membrane | 4.1.1.65 | YALI1_D27274g | -
R1836: phosphatidylglycerolphosphate synthase | CDP-diacylglycerol + glycerol 3-phosphate => H+_p+1 + CMP + 3-(3-sn-phosphatidyl)-sn-glycerol 1-phosphate | mitochondrial membrane | 2.7.8.5 | YALI1_E17162g | -
R1722: PGP phosphatase | H2O + 3-(3-sn-phosphatidyl)-sn-glycerol 1-phosphate => phosphate + phosphatidylglycerol | mitochondrial membrane | - | YALI1_A13994g | -
R1742: PG phospholipase C | H2O + phosphatidylglycerol => H+_p+1 + glycerol 3-phosphate + diglyceride | mitochondrial membrane | 3.1.4.2 | YALI1_F11605g | -